C5-Branched dibasic acid metabolism - Nostoc sp. NIES-3756
KEGG pathway non00660
Organism: Nostoc sp. NIES-3756 (Prokaryotes > Bacteria > Cyanobacteriota > Nostoc)
Genes are placed on KEGG's reference pathway by orthology. The organism may not use every step.
Class: Metabolism > Carbohydrate metabolism

## Isoleucine biosynthesis, pyruvate => 2-oxobutanoate (module M00535, partly present)
Step 1: Pyruvate => (R)-2-Methylmalate. Reaction R07399. No gene is listed for this step.
Step 2: (R)-2-Methylmalate <=> 2-Methylmaleate. (R)-2-Methylmalate <=> 2-Methylmaleate + H2O (R03896, EC 4.2.1.35). Catalysed by 3-isopropylmalate/(R)-2-methylmalate dehydratase large subunit: NOS3756_34180; 3-isopropylmalate/(R)-2-methylmalate dehydratase small subunit: leuD (NOS3756_34170).
Step 3: 2-Methylmaleate <=> D-erythro-3-Methylmalate. 2-Methylmaleate + H2O <=> D-erythro-3-Methylmalate (R03898, EC 4.2.1.35). Catalysed by 3-isopropylmalate/(R)-2-methylmalate dehydratase large subunit: NOS3756_34180; 3-isopropylmalate/(R)-2-methylmalate dehydratase small subunit: leuD.
Step 4: D-erythro-3-Methylmalate <=> 2-Oxobutanoate. 2-Oxobutanoate + CO2 + NADH + H+ <=> D-erythro-3-Methylmalate + NAD+ (R00994, EC 1.1.1.85). Catalysed by 3-isopropylmalate dehydrogenase: NOS3756_25650.

## Further reactions
- Pyruvate => (S)-2-Acetolactate. (S)-2-Acetolactate + CO2 <=> 2 Pyruvate (R00226, EC 2.2.1.6). Catalysed by acetolactate synthase I/II/III large subunit: NOS3756_09370, NOS3756_19600; acetolactate synthase I/III small subunit: ilvH (NOS3756_02460).
- Itaconate <=> Itaconyl-CoA. ATP + Itaconate + CoA <=> ADP + Orthophosphate + Itaconyl-CoA (R02404, EC 6.2.1.5). Catalysed by succinyl-CoA synthetase alpha subunit: NOS3756_30710; succinyl-CoA synthetase beta subunit: NOS3756_30700.
